1587.750 (emmamglass/ProbioticsAndWomensHealth): Cyanoamino acid metabolism
Organism: Lactobacillus helveticus
5 reactions and 3 genes.
The model file names no subsystems; reactions are grouped by the subsystem or pathway that their identifiers have in BiGG, VMH, KEGG or MetaCyc, so a group may be only a fragment of its pathway.
The model names genes by KEGG entries, such as noa:BKM31_32915. These are probably homologs, not this organism's own genes.

1. (R)-Prunasin beta-D-glucohydrolase, EC 3.2.1.118
   H2O + (R)-Prunasin ⇌ Mandelonitrile + ALPHA-D-GLUCOSE  (cytosol)
   Genes: noa:BKM31_32915

2. amygdalin beta-glucosidase, EC 3.2.1.117
   (R)-Prunasin + ALPHA-D-GLUCOSE ⇌ (R)-Amygdalin + H2O  (cytosol)
   Genes: noa:BKM31_32915

3. alpha-Aminopropiononitrile aminohydrolase, EC 3.5.5.1
   alpha-Aminopropiononitrile + 2 H2O + H+ ⇌ NH3 + D-Alanine  (cytosol)
   Genes: ges:VT84_22790

4. gamma-Amino-gamma-cyanobutanoate aminohydrolase, EC 3.5.5.1
   4-Amino-4-cyanobutanoic acid + 2 H2O ⇌ NH3 + D-Glutamate  (cytosol)
   Genes: ges:VT84_22790

5. (5-Glutamyl)-peptide:amino-acid 5-glutamyltransferase, EC 2.3.2.2
   L-3-Cyanoalanine + L-Glutamate ⇌ gamma-Glutamyl-beta-cyanoalanine + H2O  (cytosol)
   Genes: hpaz:K756_11830

Genes: noa:BKM31_32915, ges:VT84_22790, hpaz:K756_11830